Pyruvate metabolism in Acidithiobacillus ferrooxidans (strain ATCC 23270 / DSM 14882 / NCIB 8455)
Subsystem of Path2Models BMID000000141497, a genome-scale metabolic model of Acidithiobacillus ferrooxidans (strain ATCC 23270 / DSM 14882 / NCIB 8455). It holds 36 reactions and 54 genes.
The model assigns no subsystems; reactions are grouped by the KEGG pathway of their KEGG reaction, so a group may be only a fragment of its pathway. Arrows are two-way because the pipeline did not curate directions.

reaction | equation | compartment | EC | gene rule | PMID
(S)-malate hydro-lyase (fumarate-forming) | H2O + fumarate(2-) <-> (S)-malate | intracellular | 4.2.1.2 | fumC or MetaCyc_GH3S_2668_MONOMER | -
(S)-malate:NAD+ oxidoreductase | H(+) + NADH(2-) + oxaloacetate <-> NAD(+) + (S)-malate | intracellular | 1.1.1.299, 1.1.1.37, 1.1.1.38 | AFE_RS13755 | -
(S)-Malate:NADP+ oxidoreductase(oxaloacetate-decarboxylating) | CO(2) + pyruvate + NADPH <-> NADP(+) + (S)-malate | intracellular | 1.1.1.38, 1.1.1.39, 1.1.1.40, 4.1.1.3 | AFE_RS03115 or MetaCyc_GH3S_660_MONOMER or MetaCyc_GH3S_2995_MONOMER | -
(S)-malate:NAD+ oxidoreductase (decarboxylating) | NAD(+) + (S)-malate <-> NADH(2-) + CO(2) + pyruvate | intracellular | 1.1.1.38, 1.1.1.39, 1.1.1.40, 4.1.1.3 | AFE_RS03115 or MetaCyc_GH3S_660_MONOMER or MetaCyc_GH3S_2995_MONOMER | -
pyruvate:thiamin diphosphate acetaldehydetransferase (decarboxylating) | H(+) + H(+) + pyruvate + Thiamine diphosphate <-> CO(2) + 2-Hydroxyethyl-ThPP | intracellular | 1.2.4.1, 2.2.1.6, 4.1.1.1 | AFE_RS08405 or AFE_RS08410 or AFE_RS14070 or pdhA or ilvB or ilvN or AFE_RS04490 or AFE_RS08760 or AFE_RS14065 or MetaCyc_GH3S_3064_MONOMER or MetaCyc_GH3S_3065_MONOMER | -
R03270 | H(+) + [Dihydrolipoyllysine-residue acetyltransferase] S-acetyldihydrolipoyllysine + Thiamine diphosphate <-> 2-Hydroxyethyl-ThPP + Enzyme N6-(lipoyl)lysine | intracellular | 1.2.4.1 | AFE_RS08405 or AFE_RS08410 or AFE_RS14070 or pdhA or AFE_RS04490 or AFE_RS08760 or AFE_RS14065 | -
enzyme N6-(dihydrolipoyl)lysine:NAD+ oxidoreductase | H(+) + NADH(2-) + Enzyme N6-(lipoyl)lysine <-> dihydrolipoylprotein + NAD(+) | intracellular | 1.8.1.4 | AFE_RS04490 or AFE_RS08760 or AFE_RS14065 or AFE_RS08405 or AFE_RS08410 or AFE_RS14070 or pdhA | -
acetyl-CoA:enzyme N6-(dihydrolipoyl)lysine S-acetyltransferase | dihydrolipoylprotein + acetyl-CoA(4-) <-> CoA + [Dihydrolipoyllysine-residue acetyltransferase] S-acetyldihydrolipoyllysine | intracellular | 2.3.1.12 | AFE_RS04490 or AFE_RS08405 or AFE_RS08410 or AFE_RS08760 or AFE_RS14065 or AFE_RS14070 or pdhA | -
Acetaldehyde:NAD+ oxidoreductase | H2O + acetaldehyde + NAD(+) <-> 2 H(+) + NADH(2-) + acetate | intracellular | 1.17.1.4, 1.2.1.18, 1.2.1.19, 1.2.1.21, 1.2.1.22, 1.2.1.24, 1.2.1.28, 1.2.1.3, 1.2.1.31, 1.2.1.32, 1.2.1.36, 1.2.1.39, 1.2.1.41, 1.2.1.46, 1.2.1.47, 1.2.1.48, 1.2.1.5, 1.2.1.69, 1.2.1.8, 1.5.1.12 | adh or exaC or MetaCyc_GH3S_950_MONOMER or MetaCyc_GH3S_1738_MONOMER or MetaCyc_GH3S_2126_MONOMER | -
ATP:acetate phosphotransferase | acetyl phosphate(2-) + ADP <-> acetate + ATP | intracellular | 2.7.2.1, 2.7.2.15 | AFE_RS08395 or MetaCyc_GH3S_1806_MONOMER | -
ATP:acetate adenylyltransferase | H(+) + acetate + ATP <-> diphosphate(3-) + acetyl AMP | intracellular | 6.2.1.1 | acs | -
acetyl adenylate:CoA acetyltransferase | H(+) + AMP + acetyl-CoA(4-) <-> CoA + acetyl AMP | intracellular | 6.2.1.1 | acs | -
diphosphate:acetate phosphotransferase | acetyl phosphate(2-) + phosphate <-> diphosphate(3-) + acetate | intracellular | 2.7.2.12 | AFE_RS08395 | -
Acetaldehyde:NADP+ oxidoreductase | H2O + NADP(+) + acetaldehyde <-> 2 H(+) + acetate + NADPH | intracellular | 1.2.1.3, 1.2.1.4, 1.2.1.5 | adh or exaC | -
Acetate:CoA ligase (ADP-forming) | CoA + acetate + ATP <-> acetyl-CoA(4-) + ADP + phosphate | intracellular | 6.2.1.13 | acs | -
acetyl-CoA:3-methyl-2-oxobutanoate C-acetyltransferase (thioester-hydrolysing, carboxymethyl-forming) | H2O + acetyl-CoA(4-) + 3-methyl-2-oxobutanoate <-> H(+) + CoA + (2S)-2-isopropylmalate(2-) | intracellular | 2.3.3.13, 4.1.3.12 | AFE_RS09205 or AFE_RS11900 or MetaCyc_GH3S_1985_MONOMER or MetaCyc_GH3S_2591_MONOMER | -
acetyl-CoA:2-oxoglutarate C-acetyltransferase (thioester-hydrolysing, carboxymethyl forming) | H2O + 2-oxoglutarate + acetyl-CoA(4-) <-> H(+) + (2R)-homocitrate + CoA | intracellular | 2.3.3.14, 4.1.3.21 | nifV or MetaCyc_GH3S_1502_MONOMER | -
Acetyl-CoA:carbon-dioxide ligase (ADP-forming) | H(+) + malonyl-CoA(5-) + ADP + phosphate <-> acetyl-CoA(4-) + ATP + bicarbonate | intracellular | 6.4.1.2 | accC or accB or AFE_RS06830 or accD | -
Acetyl-CoA:formate C-acetyltransferase | CoA + pyruvate <-> acetyl-CoA(4-) + formate | intracellular | 1.97.1.4, 2.3.1.54 | AFE_RS04490 or AFE_RS08405 or AFE_RS08410 or AFE_RS08760 or AFE_RS14065 or AFE_RS14070 or pdhA | -
pyruvate:ferredoxin 2-oxidoreductase (CoA-acetylating) | H(+) + CO(2) + reduced ferredoxin + acetyl-CoA(4-) <-> CoA + oxidized ferredoxin + pyruvate | intracellular | 1.2.7.-, 1.2.7.1 | AFE_RS04490 or AFE_RS08405 or AFE_RS08410 or AFE_RS08760 or AFE_RS14065 or AFE_RS14070 or pdhA | -
ATP:pyruvate 2-O-phosphotransferase | pyruvate + ATP <-> H(+) + ADP + phosphoenolpyruvate | intracellular | 2.7.1.40 | AFE_RS03555 or pyk or pyk or ndk or ppsA or AFE_RS11080 or MetaCyc_GH3S_750_MONOMER or MetaCyc_GH3S_1797_MONOMER or MetaCyc_GH3S_3244_MONOMER | -
phosphate:oxaloacetate carboxy-lyase (adding phosphate;phosphoenolpyruvate-forming) | H(+) + oxaloacetate + phosphate <-> CO(2) + H2O + phosphoenolpyruvate | intracellular | 4.1.1.31 | ppc | -
ATP:oxaloacetate carboxy-lyase (transphosphorylating;phosphoenolpyruvate-forming) | CO(2) + ADP + phosphoenolpyruvate <-> ATP + oxaloacetate | intracellular | 4.1.1.49 | ppc | -
GTP:oxaloacetate carboxy-lyase (adding GTP;phosphoenolpyruvate-forming) | H(+) + oxaloacetate + GTP <-> CO(2) + GDP(2-) + phosphoenolpyruvate | intracellular | 4.1.1.32 | ppc | -
ITP:oxaloacetate carboxy-lyase (adding ITP; phosphoenolpyruvate-forming) | H(+) + CO(2) + phosphoenolpyruvate + IDP <-> ITP(3-) + oxaloacetate | intracellular | 4.1.1.32, 4.1.1.49 | ppc | -
(S)-malate:NADP+ oxidoreductase | H(+) + oxaloacetate + NADPH <-> NADP(+) + (S)-malate | intracellular | 1.1.1.299, 1.1.1.82 | AFE_RS13755 or MetaCyc_GH3S_2995_MONOMER | -
acetyl-CoA:glyoxylate C-acetyltransferase (thioester-hydrolysing, carboxymethyl-forming) | H2O + acetyl-CoA(4-) + glyoxylate <-> H(+) + CoA + (S)-malate | intracellular | 2.3.3.9, 4.1.3.2 | - | -
ATP:pyruvate,water phosphotransferase | H2O + pyruvate + ATP <-> 2 H(+) + AMP + phosphoenolpyruvate + phosphate | intracellular | 2.7.9.2 | ppsA or AFE_RS11080 or AFE_RS03555 or pyk or pyk or MetaCyc_GH3S_1812_MONOMER | -
NTP:pyruvate O2-phosphotransferase | pyruvate + ribonucleoside triphosphate <-> ribonucleoside diphosphate + phosphoenolpyruvate | intracellular | 2.7.1.40 | AFE_RS03555 or pyk or pyk or ppsA or AFE_RS11080 | -
(R)-Lactate:NAD+ oxidoreductase | H(+) + NADH(2-) + pyruvate <-> (R)-lactate + NAD(+) | intracellular | 1.1.1.28 | AFE_RS00650 or AFE_RS14470 or MetaCyc_GH3S_3156_MONOMER | -
(R)-S-Lactoylglutathione hydrolase | H(+) + (R)-lactate + glutathione <-> (R)-S-lactoylglutathionate(1-) + H2O | intracellular | 3.1.2.6 | sdo or gloB or MetaCyc_GH3S_397_MONOMER | -
(R)-S-Lactoylglutathione methylglyoxal-lyase (isomerizing) | methylglyoxal + glutathione <-> (R)-S-lactoylglutathionate(1-) | intracellular | 4.4.1.5 | gloA or MetaCyc_GH3S_402_MONOMER | -
(R)-Lactaldehyde:NAD+ 2-oxidoreductase | H2O + NAD(+) + (R)-lactaldehyde <-> 2 H(+) + NADH(2-) + (R)-lactate | intracellular | 1.2.1.21, 1.2.1.23 | - | -
acetaldehyde:NAD+ oxidoreductase (CoA-acetylating) | H(+) + NADH(2-) + acetyl-CoA(4-) <-> CoA + acetaldehyde + NAD(+) | intracellular | 1.2.1.10 | - | -
(S)-Lactate:NAD+ oxidoreductase | H(+) + NADH(2-) + pyruvate <-> (S)-lactate + NAD(+) | intracellular | 1.1.1.27 | MetaCyc_GH3S_2995_MONOMER | -
acetyl-CoA:phosphate acetyltransferase | CoA + acetyl phosphate(2-) <-> acetyl-CoA(4-) + phosphate | intracellular | 2.3.1.8 | MetaCyc_GH3S_1804_MONOMER | -

Genes: adh, exaC, MetaCyc_GH3S_950_MONOMER, MetaCyc_GH3S_1738_MONOMER, MetaCyc_GH3S_2126_MONOMER, AFE_RS08405, AFE_RS08410, AFE_RS14070, pdhA, ilvB, ilvN, AFE_RS04490, AFE_RS08760, AFE_RS14065, MetaCyc_GH3S_3064_MONOMER, MetaCyc_GH3S_3065_MONOMER, AFE_RS03555, pyk, ndk, ppsA, AFE_RS11080, MetaCyc_GH3S_750_MONOMER, MetaCyc_GH3S_1797_MONOMER, MetaCyc_GH3S_3244_MONOMER, fumC, MetaCyc_GH3S_2668_MONOMER, AFE_RS13755, AFE_RS09205, AFE_RS11900, MetaCyc_GH3S_1985_MONOMER, MetaCyc_GH3S_2591_MONOMER, nifV, MetaCyc_GH3S_1502_MONOMER, AFE_RS08395, MetaCyc_GH3S_1806_MONOMER, ppc, MetaCyc_GH3S_1812_MONOMER, gloA, MetaCyc_GH3S_402_MONOMER, AFE_RS00650, AFE_RS14470, MetaCyc_GH3S_3156_MONOMER, sdo, gloB, MetaCyc_GH3S_397_MONOMER, AFE_RS03115, MetaCyc_GH3S_660_MONOMER, MetaCyc_GH3S_2995_MONOMER, acs, accC, accB, AFE_RS06830, accD, MetaCyc_GH3S_1804_MONOMER